NAD metabolism in Fulvimarina pelagi DSM 15513
Subsystem of AGORA2 Fulvimarina pelagi DSM 15513, a genome-scale metabolic model of Fulvimarina pelagi DSM 15513, version 2.01. It holds 14 reactions and 13 genes.

1. L-aspartate oxidase, EC 1.4.3.16
   L-aspartate + Water + O2 → Hydrogen peroxide + Ammonium + Oxaloacetate  (cytosol)
   Genes: AUL26_RS09615

2. L-aspartate oxidase, EC 1.4.3.16
   L-aspartate + Fumarate → proton + Iminoaspartate + Succinate  (cytosol)

3. quinolinate synthase, EC 4.1.99.-
   Dihydroxyacetone phosphate + Iminoaspartate → 2 Water + hydrogenphosphate + quinolinate(2-)  (cytosol)
   Genes: AUL26_RS09610

4. Nicotinate-Nucleotide Diphosphorylase (Carboxylating), EC 2.4.2.19
   2 proton + 5-Phospho-alpha-D-ribose 1-diphosphate + quinolinate(2-) → Carbon dioxide + Nicotinate D-ribonucleotide + Diphosphate  (cytosol)
   Genes: AUL26_RS09620

5. Nicotinate-Nucleotide Adenylyltransferase, EC 2.7.7.1, 2.7.7.18
   ATP + proton + Nicotinate D-ribonucleotide → Deamino-NAD+ + Diphosphate  (cytosol)
   Genes: AUL26_RS09665

6. NAD synthase (nh3), EC 6.3.1.5, 6.3.5.1
   ATP + Deamino-NAD+ + Ammonium → AMP + proton + Nicotinamide adenine dinucleotide + Diphosphate  (cytosol)
   Genes: AUL26_RS02215

7. NAD Synthase (Glutamine-Hydrolysing), EC 6.3.5.1
   ATP + Deamino-NAD+ + L-glutamine + Water → AMP + L-glutamate + proton + Nicotinamide adenine dinucleotide + Diphosphate  (cytosol)
   Genes: AUL26_RS02215

8. Nicotinate-nucleotide dimethylbenzimidazole phosphoribosyltransferase, EC 2.4.2.21
   5,6-Dimethylbenzimidazole + Nicotinate D-ribonucleotide → N1-(5-Phospho-alpha-D-ribosyl)-5,6-dimethylbenzimidazole + proton + Nicotinate  (cytosol)
   Genes: AUL26_RS03145

9. NAPRTase, EC 2.4.2.11
   proton + Nicotinate + 5-Phospho-alpha-D-ribose 1-diphosphate → Nicotinate D-ribonucleotide + Diphosphate  (cytosol)
   Genes: AUL26_RS04215

10. L-aspartate oxidase, EC 1.4.3.16
   L-aspartate + O2 → Hydrogen peroxide + proton + Iminoaspartate  (cytosol)
   Genes: AUL26_RS09615

11. NAD Kinase, EC 2.7.1.23
   ATP + Nicotinamide adenine dinucleotide → ADP + proton + Nicotinamide adenine dinucleotide phosphate  (cytosol)
   Genes: AUL26_RS12910

12. NAD kinase (dTTP), EC 2.7.1.23
   dTTP + Nicotinamide adenine dinucleotide → dTDP + proton + Nicotinamide adenine dinucleotide phosphate  (cytosol)
   Genes: AUL26_RS12910

13. nicotinamidase, EC 3.5.1.19
   Water + Nicotinamide → Nicotinate + Ammonium  (cytosol)
   Genes: AUL26_RS07845

14. NAD(P) transhydrogenase (B-specific), EC 1.6.1.1
   Nicotinamide adenine dinucleotide + Nicotinamide adenine dinucleotide phosphate - reduced ⇌ Nicotinamide adenine dinucleotide - reduced + Nicotinamide adenine dinucleotide phosphate  (cytosol)
   Genes: AUL26_RS09075 or (AUL26_RS05935 or AUL26_RS05930) or AUL26_RS05940